One subsystem of Lactobacillus diolivorans DSM 14421 (Tjmoutinho/Lactobacillus), a genome-scale metabolic model of Lentilactobacillus diolivorans DSM 14421: 18 reactions and 4 genes.
The model file names no subsystems; reactions are grouped by the subsystem or pathway that their identifiers have in BiGG, VMH, KEGG or MetaCyc, so a group may be only a fragment of its pathway.

reaction | equation | compartment | EC | gene rule | PMID
Dodecanoyl-[acyl-carrier protein]:malonyl-CoA C-acyltransferase(decarboxylating, oxoacyl- and enoyl-reducing) | NADH + 2 H+ + (2E)-Dodecenoyl-[acp] -> NAD + Dodecanoyl-ACP | cytosol | 1.3.1.9, 2.3.1.86 | 1423739_._3_._peg_._1938 | -
dodecanoyl-[acyl-carrier-protein]:malonyl-[acyl-carrier-protein] C-acyltransferase (decarboxylating) | Dodecanoyl-ACP + Malonyl-acyl-carrierprotein- -> CO2 + 3-oxotetradecanoyl-acp + ACP | cytosol | 2.3.1.179, 2.3.1.180, 2.3.1.41 | 1423739_._3_._peg_._1944 and 1423739_._3_._peg_._1948 | -
[Acyl-carrier-protein] acetyltransferase | CoA + H+ + hexadecanoyl-acp <-> Palmitoyl-CoA + ACP | cytosol | - | 1423739_._3_._peg_._1946 | -
Malonyl-CoA:[acyl-carrier-protein] S-malonyltransferase | H+ + Malonyl-CoA + ACP <-> CoA + Malonyl-acyl-carrierprotein- | cytosol | 2.3.1.39, 2.3.1.85, 2.3.1.86 | 1423739_._3_._peg_._1946 | -
butyryl-[acyl-carrier protein]:malonyl-[acyl-carrier-protein] C-acyltransferase (decarboxylating) | Butyryl-ACP + Malonyl-acyl-carrierprotein- -> CO2 + 3-Oxohexanoyl-[acp] + ACP | cytosol | 2.3.1.179, 2.3.1.180, 2.3.1.41 | 1423739_._3_._peg_._1944 and 1423739_._3_._peg_._1948 | -
acetyl-CoA:[acyl-carrier-protein] S-acetyltransferase | Acetyl-CoA + ACP <-> CoA + Acetyl-ACP | cytosol | 2.3.1.179, 2.3.1.180, 2.3.1.38 | 1423739_._3_._peg_._1944 and 1423739_._3_._peg_._1948 | -
Acyl-[acyl-carrier-protein]:malonyl-[acyl-carrier-protein] C-acyltransferase (decarboxylating) | Malonyl-acyl-carrierprotein- + Acetyl-ACP -> CO2 + Acetoacetyl-ACP + ACP | cytosol | 2.3.1.179, 2.3.1.180, 2.3.1.41 | 1423739_._3_._peg_._1944 and 1423739_._3_._peg_._1948 | -
hexanoyl-[acyl-carrier protein]:malonyl-[acyl-carrier-protein] C-acyltransferase (decarboxylating) | H+ + Hexanoyl-ACP + Malonyl-acyl-carrierprotein- -> CO2 + 3-oxooctanoyl-acp + ACP | cytosol | 2.3.1.179, 2.3.1.180, 2.3.1.41 | 1423739_._3_._peg_._1944 and 1423739_._3_._peg_._1948 | -
Decanoyl-[acyl-carrier protein]:malonyl-[acyl-carrier-protein] C-acyltransferase (decarboxylating) | Decanoyl-ACP + Malonyl-acyl-carrierprotein- -> CO2 + 3-oxododecanoyl-acp + ACP | cytosol | 2.3.1.179, 2.3.1.180, 2.3.1.41 | 1423739_._3_._peg_._1944 and 1423739_._3_._peg_._1948 | -
Tetradecanoyl-[acyl-carrier protein]:malonyl-[acyl-carrier-protein] C-acyltransferase (decarboxylating) | Myristoyl-ACP + Malonyl-acyl-carrierprotein- -> CO2 + 3-oxohexadecanoyl-acp + ACP | cytosol | 2.3.1.179, 2.3.1.180, 2.3.1.41 | 1423739_._3_._peg_._1944 and 1423739_._3_._peg_._1948 | -
Octanoyl-[acyl-carrier protein]:malonyl-[acyl-carrier-protein] C-acyltransferase (decarboxylating) | Octanoyl-ACP + Malonyl-acyl-carrierprotein- -> CO2 + 3-oxodecanoyl-acp + ACP | cytosol | 2.3.1.179, 2.3.1.180, 2.3.1.41 | 1423739_._3_._peg_._1944 and 1423739_._3_._peg_._1948 | -
Decanoyl-[acyl-carrier protein]:malonyl-CoA C-acyltransferase(decarboxylating, oxoacyl- and enoyl-reducing) | NADH + 2 H+ + (2E)-Decenoyl-[acp] -> NAD + Decanoyl-ACP | cytosol | 1.3.1.9, 2.3.1.86 | 1423739_._3_._peg_._1938 | -
Butyryl-[acyl-carrier protein]:malonyl-CoA C-acyltransferase(decarboxylating, oxoacyl- and enoyl-reducing) | NADH + 2 H+ + But-2-enoyl-[acyl-carrier protein] -> NAD + Butyryl-ACP | cytosol | 1.3.1.9, 2.3.1.86 | 1423739_._3_._peg_._1938 | -
rxn07579 | NADH + H+ + (2E)-Octadecenoyl-[acp] <-> NAD + Stearoyl-[acyl-carrier protein] | cytosol | 1.3.1.-, 1.3.1.9 | 1423739_._3_._peg_._1938 | -
Octanoyl-[acyl-carrier protein]:malonyl-CoA C-acyltransferase(decarboxylating, oxoacyl- and enoyl-reducing) | NADH + H+ + (2E)-Octenoyl-[acp] -> NAD + Octanoyl-ACP | cytosol | 1.3.1.9, 2.3.1.86 | 1423739_._3_._peg_._1938 | -
Hexadecanoyl-[acyl-carrier protein]:malonyl-CoA C-acyltransferase(decarboxylating, oxoacyl- and enoyl-reducing) | NADH + H+ + (2E)-Hexadecenoyl-[acp] -> NAD + hexadecanoyl-acp | cytosol | 1.3.1.9, 2.3.1.86 | 1423739_._3_._peg_._1938 | -
Tetradecanoyl-[acyl-carrier protein]:malonyl-CoA C-acyltransferase(decarboxylating, oxoacyl- and enoyl-reducing) | NADH + 2 H+ + (2E)-Tetradecenoyl-[acp] -> NAD + Myristoyl-ACP | cytosol | 1.3.1.9, 2.3.1.86 | 1423739_._3_._peg_._1938 | -
Hexanoyl-[acyl-carrier protein]:malonyl-CoA C-acyltransferase(decarboxylating, oxoacyl- and enoyl-reducing) | NADH + H+ + (2E)-Hexenoyl-[acp] -> NAD + Hexanoyl-ACP | cytosol | 1.3.1.9, 2.3.1.86 | 1423739_._3_._peg_._1938 | -

Genes: 1423739_._3_._peg_._1944, 1423739_._3_._peg_._1948, 1423739_._3_._peg_._1938, 1423739_._3_._peg_._1946

Subsystem: Fatty acid biosynthesis